Galactose metabolism in Desulfovibrio fairfieldensis
Subsystem of 44742.4 (emmamglass/ProbioticsAndWomensHealth), a genome-scale metabolic model of Desulfovibrio fairfieldensis. It holds 7 reactions and 7 genes.
The model file names no subsystems; reactions are grouped by the subsystem or pathway that their identifiers have in BiGG, VMH, KEGG or MetaCyc, so a group may be only a fragment of its pathway.
Identifiers like acii:C4901_12010 are KEGG genes, often of other species, which seem to stand in for this genome's matching genes.

reaction | equation | compartment | EC | gene rule | PMID
4-epimerase | UDP-glucose ⇌ UDP-galactose | cytosol | 5.1.3.2 | acii:C4901_12010 or dfi:AXF13_01420 or dfi:AXF13_14675 or dfi:AXF13_02510 | -
UDP-D-galactopyranose furanomutase | UDP-galactose ⇌ UDP-D-galacto-1,4-furanose | cytosol | 5.4.99.9 | cyj:Cyan7822_5882 | -
CTP:D-Tagatose 6-phosphate 1-phosphotransferase | D-Tagatose 6-phosphate + CTP ⇌ D-Tagatose 1,6-biphosphate + H+ + CDP | cytosol | 2.7.1.11 | dfi:AXF13_06240 | -
ITP:D-Tagatose 6-phosphate 1-phosphotransferase | ITP + D-Tagatose 6-phosphate ⇌ IDP + H+ + D-Tagatose 1,6-biphosphate | cytosol | 2.7.1.11 | dfi:AXF13_06240 | -
UTP:D-Tagatose 6-phosphate 1-phosphotransferase | UTP + D-Tagatose 6-phosphate ⇌ UDP + H+ + D-Tagatose 1,6-biphosphate | cytosol | 2.7.1.11 | dfi:AXF13_06240 | -
ATP:D-tagatose-6-phosphate 1-phosphotransferase | ATP + D-Tagatose 6-phosphate ⇌ ADP + H+ + D-Tagatose 1,6-biphosphate | cytosol | 2.7.1.11, 2.7.1.144, 2.7.1.56 | dfi:AXF13_06240 | -
Lactose galactohydrolase | beta-Lactose + H2O ⇌ beta D-Galactose + ALPHA-D-GLUCOSE | cytosol | 3.2.1.108 | kpnk:BN49_2708 | -

Genes: acii:C4901_12010, dfi:AXF13_01420, dfi:AXF13_14675, dfi:AXF13_02510, dfi:AXF13_06240, cyj:Cyan7822_5882, kpnk:BN49_2708